Triacylglycerol Degradation TG(20:1(13Z)/22:0/22:1(13Z)) (SMP0013893, PW014757)

Organism: Arabidopsis thaliana
Category: Metabolic

Description
In higher plants, the primary seed storage reserve is triacylglycerol rather than carbohydrates. Thus, triacylglycerol degradation is an important pathway from which plants obtain energy for growth. First, triacylglycerol lipase, an enzyme localized to the oil body (storage vacuole) membrane, catalyzes the conversion of a triglyceride into a 1,2-diglyceride. Second, the predicted enzyme diglyceride lipase (coloured orange in the image) is theorized to catalyze the conversion of a 1,2-diglyceride iinto a 2-acylglycerol. Third, a 2-acylglycerol is spontaneously converted into a 1-monoglyceride. Fourth, acylhydrolase catalyzes the conversion of a 1-monoglyceride into glycerol. Fifth, glycerol kinase catalyzes the conversion of glycerol into glycerol 3-phosphate. Sixth, glycerol-3-phosphate dehydrogenase (coloured dark green in the image), localized to the mitochondrial inner membrane, catalyzes the conversion of glycerol 3-phosphate into glycerone phosphate.

Steps
1. Water + TG(20:1(13Z)/22:0/22:1(13Z)) => Hydrogen Ion + DG(20:1(13Z)/22:0/0:0) + Erucic acid; enzyme: triacylglycerol lipase (SDP1); EC 3.1.1.3
2. Water + DG(20:1(13Z)/22:0/0:0) => MG(0:0/22:0/0:0) + Hydrogen Ion + Paullinic acid; enzyme: diglyceride lipase (?); EC 3.1.1.34/3.1.1.79
3. MG(0:0/22:0/0:0) => MG(22:0/0:0/0:0); spontaneous
4. Water + MG(22:0/0:0/0:0) => Glycerol + Hydrogen Ion + Behenic acid; enzyme: acylhydrolase (DSEL); EC 3.1.1.23
5. Glycerol + Adenosine triphosphate <=> Adenosine diphosphate + Hydrogen Ion + Glycerol 3-phosphate; enzyme: glycerol kinase (NHO1); EC 2.7.1.30
6. Transport: Glycerol 3-phosphate [Cytosol] => Glycerol 3-phosphate [Mitochondrial Inner Membrane]; transporter: glycerol 3-phosphate transporter (?)
7. Glycerol 3-phosphate + an electron-transfer quinone => Glycerone phosphate + electron-transfer quinol; enzyme: glycerol-3-phosphate dehydrogenase (SDP6); EC 1.1.5.3

Linked pathways
diacylglycerol and triacylglycerol biosynthesis via TG(20:1(13Z)/22:0/22:1(13Z))

Proteins
glycerol kinase (NHO1, Q9M8L4); acylhydrolase (DSEL, O49523); glycerol 3-phosphate transporter (?, Z0Z000); glycerol-3-phosphate dehydrogenase (SDP6, Q9SS48); diglyceride lipase (?, Z0Z000); triacylglycerol lipase (SDP1, Q9LZA6)

Metabolites
Adenosine diphosphate; Adenosine triphosphate; Behenic acid; DG(20:1(13Z)/22:0/0:0); Erucic acid; Glycerol; Glycerol 3-phosphate; Glycerone phosphate; Hydrogen Ion; MG(0:0/22:0/0:0); MG(22:0/0:0/0:0); Paullinic acid; TG(20:1(13Z)/22:0/22:1(13Z)); Water; an electron-transfer quinone; electron-transfer quinol

References
PMID 22303259, PMID 21477884, PMID 14756771, PMID 12586344